Purine conversions in Chlamydia trachomatis
Subsystem of Chlamydia trachomatis D/UW-3/CX SEED model (ModelSEED/ProjectNotebooks), a genome-scale metabolic model of Chlamydia trachomatis. It holds 4 reactions and 3 genes.

1. AMP phosphoribohydrolase (rxn00131), EC 3.2.2.4
   H2O + AMP ⇌ ribose-5-phosphate + Adenine  (cytosol)
   Genes: peg.768

2. ATP:AMP phosphotransferase (rxn00097), EC 2.7.4.3
   ATP + AMP ⇌ 2 ADP  (cytosol)
   Genes: peg.129

3. ATP:nucleoside-diphosphate phosphatransferase (rxn00237), EC 2.7.4.6
   ATP + GDP ⇌ ADP + GTP  (cytosol)
   Genes: peg.513

4. ATP:AMP phosphotransferase (rxn01127), EC 2.7.4.3
   ATP + dAMP ⇌ ADP + dADP  (cytosol)
   Genes: peg.129

Genes: peg.768, peg.129, peg.513